One subsystem of AGORA2 Bacteroides thetaiotaomicron dnLKV9, a genome-scale metabolic model of Bacteroides thetaiotaomicron dnLKV9, version 2.01: 11 reactions and 23 genes.

reaction | equation | compartment | EC | gene rule | PMID
D-Glutamate hydro-lyase (cyclizing) | D-Glutamate <-> 5-Oxo-D-proline + H2O | cytosol | - | FE838_RS09175 [WP_008760856.1] or C799_RS04160 | -
glutamate racemase | D-Glutamate <-> L-glutamate | cytosol | 5.1.1.3 | 1235785.3.4686.peg | -
L-Alanine Transaminase | 2-Oxoglutarate + L-alanine <-> L-glutamate + Pyruvate | cytosol | 2.6.1.2 | 1235785.3.415.peg | -
ATP:L-glutamate 1-phosphotransferase | ATP + L-glutamate + H+ <-> ADP + L-Glutamyl 1-phosphate | cytosol | - | C799_RS22000 or FE838_RS21925 [WP_008763375.1] | -
Glutamine Synthetase | ATP + L-glutamate + Ammonium -> ADP + L-glutamine + H+ + phosphate | cytosol | 6.3.1.2 | 1235785.3.1038_18.peg or 1235785.3.2355_19.peg or 1235785.3.716_19.peg | -
glutaminase | L-glutamine + H2O -> L-glutamate + Ammonium | cytosol | 1.4.1.13, 1.4.7.1, 3.5.1.2, 3.5.1.38, 4.3.3.6, 6.3.4.2, 6.3.5.2, 6.3.5.4, 6.3.5.5 | 1235785.3.4882.peg | -
Glutamate Decarboxylase | L-glutamate + H+ -> 4-Aminobutanoate + CO2 | cytosol | 4.1.1.15 | (C799_RS00140 or WP_008763560.1) or speA [WP_008767598.1] | -
glutamate dehydrogenase (NAD) | L-glutamate + H2O + NAD+ -> 2-Oxoglutarate + H+ + NADH + Ammonium | cytosol | 1.4.1.4 | 1235785.3.4368_6.peg or 1235785.3.4372_6_8.peg | -
glutamate dehydrogenase (NADP) | L-glutamate + H2O + NADP+ <-> 2-Oxoglutarate + H+ + NADPH + Ammonium | cytosol | 1.4.1.4 | 1235785.3.4372_6_8.peg | -
L-Glutamate:NADP+ oxidoreductase (transaminating) | 2 L-glutamate + NADP+ <-> 2-Oxoglutarate + L-glutamine + H+ + NADPH | cytosol | 1.4.1.13 | C799_RS19490 and (C799_RS19285 or C799_RS05355 or C799_RS01460 or C799_RS19485) | -
glutamate synthase (NADH2) | 2-Oxoglutarate + L-glutamine + H+ + NADH -> 2 L-glutamate + NAD+ | cytosol | 1.4.1.13 | 1235785.3.2384_2.peg or 1235785.3.726_2.peg or 1235785.3.727_1.peg | -

Genes: 1235785.3.415.peg, C799_RS22000, FE838_RS21925, 1235785.3.1038_18.peg, 1235785.3.2355_19.peg, 1235785.3.716_19.peg, C799_RS00140, WP_008763560.1, speA, 1235785.3.4368_6.peg, 1235785.3.4372_6_8.peg, FE838_RS09175, C799_RS04160, 1235785.3.4882.peg, C799_RS19490, C799_RS19285, C799_RS05355, C799_RS01460, C799_RS19485, 1235785.3.4686.peg, 1235785.3.2384_2.peg, 1235785.3.726_2.peg, 1235785.3.727_1.peg

Subsystem: Glutamate metabolism